D-galactose degradation IV in an organism or community that the file does not name
Subsystem of agita_genomic (mishakula-group/Dechloromonas_agitata_GSM), a genome-scale metabolic model of an organism or community that the file does not name. It holds 26 reactions and 2 genes.

- NAD-c0 + Glycerol-c0 => H+-c0 + NADH-c0 + D-Glyceraldehyde-c0 in the cytosol. Glycerol:NAD+ oxidoreductase (EC 1.1.1.21, 1.1.1.139), encoded by NZ_KI912532_1_1578478_1579611 or NZ_KI912532_1_2258826_2259962. KEGG R01036; MetaNetX MNXR95709. Closed in the default model.
- NADP-c0 + Glycerol-c0 <=> H+-c0 + NADPH-c0 + D-Glyceraldehyde-c0 in the cytosol. Glycerol:NADP+ oxidoreductase (EC 1.1.1.2), encoded by NZ_KI912532_1_2258826_2259962. KEGG R01041; MetaNetX MNXR95711.
- NADP-c0 + Xylitol-c0 <=> H+-c0 + NADPH-c0 + Xylose-c0 in the cytosol. xylitol:NADP+ oxidoreductase (EC 1.1.1.21, 1.1.1.139), encoded by NZ_KI912532_1_2258826_2259962. KEGG R01431; MetaNetX MNXR105261.
- NAD-c0 + L-Lyxitol-c0 <=> H+-c0 + NADH-c0 + L-Arabinose in the cytosol. L-Arabitol:NAD+ 1-oxidoreductase (EC 1.1.1.21, 1.1.1.139), encoded by NZ_KI912532_1_2258826_2259962. KEGG R01758; MetaNetX MNXR107157.
- NADP-c0 + L-Lyxitol-c0 <=> H+-c0 + NADPH-c0 + L-Arabinose in the cytosol. L-Arabitol:NADP+ 1-oxidoreductase (EC 1.1.1.21, 1.1.1.139), encoded by NZ_KI912532_1_2258826_2259962. KEGG R01759; MetaNetX MNXR107158.
- NADP-c0 + Sorbitol-c0 <=> H+-c0 + D-Glucose-c0 + NADPH-c0 in the cytosol. D-Glucitol:NADP+ 1-oxidoreductase (EC 1.1.1.21, 1.1.1.139), encoded by NZ_KI912532_1_2258826_2259962.
- NAD-c0 + D-Lactaldehyde-c0 <=> H+-c0 + NADH-c0 + 2-Oxopropanal-c0 in the cytosol. (R)-Lactaldehyde:NAD+ oxidoreductase (EC 1.1.1.21, 1.1.1.139), encoded by NZ_KI912532_1_2258826_2259962. KEGG R02527; MetaNetX MNXR101008.
- NAD-c0 + L-Lactaldehyde-c0 <=> H+-c0 + NADH-c0 + 2-Oxopropanal-c0 in the cytosol. Lactaldehyde:NAD+ 1-oxidoreductase (EC 1.1.1.21, 1.1.1.139), encoded by NZ_KI912532_1_2258826_2259962. KEGG R02531, R10715; MetaNetX MNXR95715.
- NADP-c0 + 1,2-Propanediol <=> H+-c0 + NADPH-c0 + L-Lactaldehyde-c0 in the cytosol. Propane-1,2-diol:NAD+ 1-oxidoreductase (EC 1.1.1.21, 1.1.1.139), encoded by NZ_KI912532_1_2258826_2259962. KEGG R02259, R02577; MetaNetX MNXR107414.
- NADP-c0 + Alditol <=> H+-c0 + NADPH-c0 + Aldose in the cytosol. Alditol:NADP+ 1-oxidoreductase (EC 1.1.1.21, 1.1.1.139), encoded by NZ_KI912532_1_2258826_2259962. KEGG R02820; MetaNetX MNXR107750.
- H+-c0 + NADH-c0 + Galactose-c0 <=> NAD-c0 + Dulcose-c0 in the cytosol. galactitol:NAD+ 1-oxidoreductase (EC 1.1.1.21, 1.1.1.139), encoded by NZ_KI912532_1_2258826_2259962. KEGG R01093; MetaNetX MNXR106821.
- H+-c0 + NADPH-c0 + Galactose-c0 <=> NADP-c0 + Dulcose-c0 in the cytosol. galactitol:NADP+ 1-oxidoreductase (EC 1.1.1.21, 1.1.1.139), encoded by NZ_KI912532_1_2258826_2259962. KEGG R01095; MetaNetX MNXR100003.
- H+-c0 + NADH-c0 + beta D-Galactose-c0 <=> NAD-c0 + Dulcose-c0 in the cytosol. galactitol:NAD+ 1-oxidoreductase (EC 1.1.1.21, 1.1.1.139), encoded by NZ_KI912532_1_2258826_2259962.
- H+-c0 + NADH-c0 + Galactose-c0 <=> NAD-c0 + Dulcose-c0 in the cytosol. galactitol:NAD+ 1-oxidoreductase (EC 1.1.1.21, 1.1.1.139), encoded by NZ_KI912532_1_2258826_2259962.
- H+-c0 + NADPH-c0 + beta D-Galactose-c0 <=> NADP-c0 + Dulcose-c0 in the cytosol. galactitol:NADP+ 1-oxidoreductase (EC 1.1.1.21, 1.1.1.139), encoded by NZ_KI912532_1_2258826_2259962.
- H+-c0 + NADPH-c0 + Galactose-c0 <=> NADP-c0 + Dulcose-c0 in the cytosol. galactitol:NADP+ 1-oxidoreductase (EC 1.1.1.21, 1.1.1.139), encoded by NZ_KI912532_1_2258826_2259962.
- NADP-c0 + Xylitol-c0 <=> H+-c0 + NADPH-c0 + alpha-D-Xylose in the cytosol. xylitol:NADP+ oxidoreductase (EC 1.1.1.21, 1.1.1.139), encoded by NZ_KI912532_1_2258826_2259962.
- NADP-c0 + Xylitol-c0 <=> H+-c0 + NADPH-c0 + beta-D-Xylose in the cytosol. xylitol:NADP+ oxidoreductase (EC 1.1.1.21, 1.1.1.139), encoded by NZ_KI912532_1_2258826_2259962.
- NAD-c0 + L-Lyxitol-c0 <=> H+-c0 + NADH-c0 + beta-L-Arabinose in the cytosol. L-Arabitol:NAD+ 1-oxidoreductase (EC 1.1.1.21, 1.1.1.139), encoded by NZ_KI912532_1_2258826_2259962.
- NADP-c0 + L-Lyxitol-c0 <=> H+-c0 + NADPH-c0 + beta-L-Arabinose in the cytosol. L-Arabitol:NADP+ 1-oxidoreductase (EC 1.1.1.21, 1.1.1.139), encoded by NZ_KI912532_1_2258826_2259962.
- NAD-c0 + L-Lyxitol-c0 <=> H+-c0 + NADH-c0 + alpha-L-Arabinose in the cytosol. L-Arabitol:NAD+ 1-oxidoreductase (EC 1.1.1.21, 1.1.1.139), encoded by NZ_KI912532_1_2258826_2259962.
- NADP-c0 + L-Lyxitol-c0 <=> H+-c0 + NADPH-c0 + alpha-L-Arabinose in the cytosol. L-Arabitol:NADP+ 1-oxidoreductase (EC 1.1.1.21, 1.1.1.139), encoded by NZ_KI912532_1_2258826_2259962.
- NAD-c0 + L-Lactaldehyde-c0 <=> H+-c0 + NADH-c0 + 2-Oxopropanal-c0 in the cytosol. Lactaldehyde:NAD+ 1-oxidoreductase (EC 1.1.1.21, 1.1.1.139), encoded by NZ_KI912532_1_2258826_2259962.
- NADP-c0 + (S)-Propane-1,2-diol-c0 <=> H+-c0 + NADPH-c0 + L-Lactaldehyde-c0 in the cytosol. Propane-1,2-diol:NAD+ 1-oxidoreductase (EC 1.1.1.21, 1.1.1.139), encoded by NZ_KI912532_1_2258826_2259962.
- NADP-c0 + (R)-1,2-Propanediol-c0 => H+-c0 + NADPH-c0 + D-Lactaldehyde-c0 in the cytosol. Propane-1,2-diol:NAD+ 1-oxidoreductase (EC 1.1.1.21, 1.1.1.139), encoded by NZ_KI912532_1_2258826_2259962. Closed in the default model.
- NAD-c0 + Alditol => H+-c0 + NADH-c0 + Aldose in the cytosol. Alditol:NAD+ 1-oxidoreductase (EC 1.1.1.21, 1.1.1.139), encoded by NZ_KI912532_1_2258826_2259962. KEGG R02819; MetaNetX MNXR107749. Closed in the default model.